28037.0 (lanl/friendlyNets): Alanine, aspartate and glutamate metabolism
Organism: Streptococcus mitis
12 reactions and 17 genes.
The model file names no subsystems; reactions are grouped by the subsystem or pathway that their identifiers have in BiGG, VMH, KEGG or MetaCyc, so a group may be only a fragment of its pathway.

1. Carbon-dioxide:ammonia ligase (ADP-forming,carbamate-phosphorylating) (rxn00113_c0), EC 6.3.4.16, 6.3.4.16-
   H2O + 2 ATP + CO2 + NH3 => Carbamoylphosphate + 2 ADP + Phosphate + 3 H+  (cytosol)
   Genes: WP_061087630.1

2. L-Alanine:NAD+ oxidoreductase (deaminating) (rxn00278_c0), EC 1.4.1.1
   H2O + NAD + L-Alanine <=> NADH + NH3 + Pyruvate + H+  (cytosol)
   Genes: WP_061087820.1

3. L-Alanine:2-oxoglutarate aminotransferase (rxn00191_c0), EC 2.6.1.2
   2-Oxoglutarate + L-Alanine <=> Pyruvate + L-Glutamate  (cytosol)
   Genes: WP_020900846.1

4. L-glutamine:D-fructose-6-phosphate isomerase (deaminating) (rxn00555_c0), EC 2.6.1.16
   L-Glutamine + D-fructose-6-phosphate <=> L-Glutamate + D-Glucosamine phosphate  (cytosol)
   Genes: WP_061088466.1

5. L-Glutamate:ammonia ligase (ADP-forming) (rxn00187_c0), EC 6.3.1.2
   ATP + NH3 + L-Glutamate => ADP + Phosphate + L-Glutamine + H+  (cytosol)
   Genes: WP_001122886.1

6. L-Glutamine amidohydrolase (rxn00189_c0), EC 3.5.1.2, 3.5.1.38, 6.3.5.4
   H2O + L-Glutamine => NH3 + L-Glutamate  (cytosol)
   Genes: WP_061088057.1 or KK076_RS06245 [WP_000166853.1]

7. L-Glutamate:NADP+ oxidoreductase (deaminating) (rxn00184_c0), EC 1.4.1.3, 1.4.1.4
   H2O + NADP + L-Glutamate <=> NADPH + NH3 + 2-Oxoglutarate + H+  (cytosol)
   Genes: WP_061088258.1 or WP_061087687.1 or WP_061087620.1 or WP_061088498.1 or WP_061088174.1

8. L-Aspartate:2-oxoglutarate aminotransferase (rxn00260_c0), EC 2.6.1.1
   2-Oxoglutarate + L-Aspartate <=> L-Glutamate + Oxaloacetate  (cytosol)
   Genes: WP_061087784.1 or WP_061088266.1

9. L-Glutamate:NADP+ oxidoreductase (transaminating) (rxn00085_c0), EC 1.4.1.13
   NADP + 2 L-Glutamate <=> NADPH + 2-Oxoglutarate + L-Glutamine + H+  (cytosol)
   Genes: WP_061088258.1 or WP_061087687.1 or WP_061087620.1 or WP_061088498.1

10. L-Aspartate ammonia-lyase (rxn00347_c0), EC 3.5.1.38, 4.3.1.1
   NH3 + Fumarate => L-Aspartate  (cytosol)

11. L-Aspartate:ammonia ligase (AMP-forming) (rxn00340_c0), EC 6.3.1.1, 6.3.5.4
   ATP + NH3 + L-Aspartate => L-Asparagine + PPi + AMP + 2 H+  (cytosol)
   Genes: WP_049541035.1

12. L-Asparagine amidohydrolase (rxn00342_c0), EC 3.5.1.1, 3.5.1.38
   H2O + L-Asparagine => NH3 + L-Aspartate  (cytosol)
   Genes: WP_061087557.1 or WP_061088387.1

Genes: WP_020900846.1, WP_049541035.1, WP_061088466.1, WP_001122886.1, WP_061087630.1, WP_061088057.1, KK076_RS06245, WP_061088258.1, WP_061087687.1, WP_061087620.1, WP_061088498.1, WP_061088174.1, WP_061087820.1, WP_061087784.1, WP_061088266.1, WP_061087557.1, WP_061088387.1